One subsystem of Gut microbiome atlas model msp_1397c, a genome-scale metabolic model of Catabacter hongkongensis (metagenomic species pangenome msp_1397c): 16 reactions.
The model file names no subsystems; reactions are grouped by the subsystem or pathway that their identifiers have in BiGG, VMH, KEGG or MetaCyc, so a group may be only a fragment of its pathway.

1. Acetyl-CoA:carbon-dioxide ligase (ADP-forming), EC 6.4.1.2
   ATP + Acetyl-CoA + H2CO3 ⇌ ADP + Phosphate + H+ + Malonyl-CoA  (cytosol)

2. Butyryl-[acyl-carrier protein]:malonyl-CoA, EC 1.3.1.9, 2.3.1.86
   NADH + H+ + But-2-enoyl-[acyl-carrier protein] → NAD + Butyryl-ACP  (cytosol)

3. Tetradecanoyl-[acyl-carrier protein]:malonyl-CoA, EC 1.3.1.9, 2.3.1.86
   NADH + H+ + (2E)-Tetradecenoyl-[acp] → NAD + Myristoyl-ACP  (cytosol)

4. Dodecanoyl-[acyl-carrier protein]:malonyl-CoA, EC 1.3.1.9, 2.3.1.86
   NADH + H+ + (2E)-Dodecenoyl-[acp] → NAD + Dodecanoyl-ACP  (cytosol)

5. Octanoyl-[acyl-carrier protein]:malonyl-CoA, EC 1.3.1.9, 2.3.1.86
   NADH + H+ + (2E)-Octenoyl-[acp] → NAD + Octanoyl-ACP  (cytosol)

6. Hexanoyl-[acyl-carrier protein]:malonyl-CoA, EC 1.3.1.9, 2.3.1.86
   NADH + H+ + (2E)-Hexenoyl-[acp] → NAD + Hexanoyl-ACP  (cytosol)

7. Decanoyl-[acyl-carrier protein]:malonyl-CoA, EC 1.3.1.9, 2.3.1.86
   NADH + H+ + (2E)-Decenoyl-[acp] → NAD + Decanoyl-ACP  (cytosol)

8. Hexadecanoyl-[acyl-carrier protein]:malonyl-CoA, EC 1.3.1.9, 2.3.1.86
   NADH + H+ + (2E)-Hexadecenoyl-[acp] → NAD + hexadecanoyl-acp  (cytosol)

9. (3R)-3-Hydroxypalmitoyl-[acyl-carrier-protein]:NADP+ oxidoreductase, EC 1.1.1.100, 2.3.1.85, 2.3.1.86
   NADPH + H+ + 3-oxohexadecanoyl-acp → NADP + R-3-hydroxypalmitoyl-acyl-carrierprotein-  (cytosol)

10. (3R)-3-Hydroxyhexanoyl-[acyl-carrier-protein]:NADP+ oxidoreductase, EC 1.1.1.100, 2.3.1.85, 2.3.1.86
   NADPH + H+ + 3-Oxohexanoyl-[acp] → NADP + D-3-Hydroxyhexanoyl-[acp]  (cytosol)

11. (3R)-3-Hydroxydecanoyl-[acyl-carrier-protein]:NADP+ oxidoreductase, EC 1.1.1.100, 2.3.1.85, 2.3.1.86
   NADPH + H+ + 3-oxodecanoyl-acp → NADP + (R)-3-Hydroxydecanoyl-[acyl-carrier protein]  (cytosol)

12. (3R)-3-Hydroxybutanoyl-[acyl-carrier protein]:NADP+ oxidoreductase, EC 1.1.1.100, 2.3.1.85, 2.3.1.86
   NADP + (R)-3-Hydroxybutanoyl-[acyl-carrier protein] ⇌ NADPH + H+ + Acetoacetyl-ACP  (cytosol)

13. (3R)-3-Hydroxydodecanoyl-[acyl-carrier-protein]:NADP+ oxidoreductase, EC 1.1.1.100, 2.3.1.85, 2.3.1.86
   NADPH + H+ + 3-oxododecanoyl-acp → NADP + D-3-Hydroxydodecanoyl-[acp]  (cytosol)

14. (3R)-3-Hydroxyoctanoyl-[acyl-carrier-protein]:NADP+ oxidoreductase, EC 1.1.1.100, 2.3.1.85, 2.3.1.86
   NADPH + H+ + 3-oxooctanoyl-acp → NADP + (R)-3-Hydroxyoctanoyl-[acyl-carrier protein]  (cytosol)

15. (3R)-3-Hydroxytetradecanoyl-[acyl-carrier-protein]:NADP+, EC 1.1.1.100, 2.3.1.85, 2.3.1.86
   NADPH + H+ + 3-oxotetradecanoyl-acp → NADP + HMA  (cytosol)

16. 3oxoacyl-acp reductase (c18:0), EC 1.1.1.100
   NADPH + H+ + 3-Oxostearoyl-[acp] → NADP + 3-Hydroxystearoyl-[acp]  (cytosol)

Subsystem: Fatty acid biosynthesis